beta-Alanine metabolism in Caldicellulosiruptor bescii (strain ATCC BAA-1888 / DSM 6725 / Z-1320)
Subsystem of Path2Models BMID000000140995, a genome-scale metabolic model of Caldicellulosiruptor bescii (strain ATCC BAA-1888 / DSM 6725 / Z-1320). It holds 6 reactions and 6 genes.
The model assigns no subsystems; reactions are grouped by the KEGG pathway of their KEGG reaction, so a group may be only a fragment of its pathway. Arrows are two-way because the pipeline did not curate directions.

1. S-adenosylmethioninamine:spermidine 3-aminopropyltransferase, EC 2.5.1.16, 2.5.1.22
   H(+) + 5'-S-methyl-5'-thioadenosine + spermine(4+) <=> spermidine(3+) + S-adenosylmethioninaminium  (intracellular)
   Genes: speE

2. (R)-Pantoate:beta-alanine ligase (AMP-forming), EC 6.3.2.1
   H(+) + diphosphate(3-) + AMP + (R)-pantothenate <=> beta-alanine zwitterion + ATP + (R)-pantoate  (intracellular)
   Genes: panC or MetaCyc_GH8H_2021_MONOMER

3. L-aspartate 1-carboxy-lyase (beta-alanine-forming), EC 4.1.1.11, 4.1.1.15
   H(+) + L-aspartate(1-) <=> CO(2) + beta-alanine zwitterion  (intracellular)
   Genes: panD or MetaCyc_GH8H_2020_MONOMER

4. N-Carbamoyl-beta-alanine amidohydrolase, EC 3.5.1.6
   2 H(+) + H2O + N-carbamoyl-beta-alaninate <=> CO(2) + beta-alanine zwitterion + NH4(+)  (intracellular)

5. 5,6-Dihydrouracil:NADP+ oxidoreductase, EC 1.3.1.1, 1.3.1.2
   H(+) + uracil + NADPH <=> NADP(+) + 5,6-dihydrouracil  (intracellular)

6. 5,6-Dihydrouracil amidohydrolase, EC 3.5.2.2
   H2O + 5,6-dihydrouracil <=> H(+) + N-carbamoyl-beta-alaninate  (intracellular)
   Genes: MetaCyc_GH8H_1051_MONOMER

Genes: speE, panC, MetaCyc_GH8H_2021_MONOMER, panD, MetaCyc_GH8H_2020_MONOMER, MetaCyc_GH8H_1051_MONOMER